Nucleotides in an organism or community that the file does not name
Subsystem of 459_or_mb1_mdr_rdr_dp_mb2_lib_bz_fix (JorgeAEP/JorgeEspejel_MasterThesis), a genome-scale metabolic model of an organism or community that the file does not name. It holds 5 reactions and 5 genes.
The model file names no subsystems; reactions are grouped by the subsystem or pathway that their identifiers have in BiGG, VMH, KEGG or MetaCyc, so a group may be only a fragment of its pathway.

1. Adenylate kinase (d form)
   DAMP + DATP <-> 2 DADP  (cytosol)
   Genes: FOINLA_04057

2. 3'-Phospho-5'-adenylyl sulfate 3'-phosphohydrolase, EC 3.1.3.7
   H2O + 3'-Phosphoadenylyl sulfate -> Adenosine 5'-phosphosulfate + Phosphate  (cytosol)
   Genes: FOINLA_03398

3. Adenylate kinase
   CMP + CTP <-> 2 CDP  (cytosol)
   Genes: FOINLA_04057

4. Adenylate kinase
   CTP + DCMP <-> CDP + DCDP  (cytosol)
   Genes: FOINLA_04057

5. Sulfate adenylyltransferase, EC 2.7.7.4
   ATP + H+ + Sulfate -> Adenosine 5'-phosphosulfate + Diphosphate  (cytosol)
   Genes: FOINLA_00845 or (FOINLA_00845 and FOINLA_03560) or (FOINLA_03559 and FOINLA_03560)